# De Novo Triacylglycerol Biosynthesis TG(20:0/20:5(5Z,8Z,11Z,14Z,17Z)/22:5(4Z,7Z,10Z,13Z,16Z)) (SMP0091559, PW092580)

Organism: Rattus norvegicus
Category: Metabolite Pathway / Metabolic
Propagated by homology from SMP0019425

## Summary
A triglyceride (TG, triacylglycerol, TAG, or triacylglyceride) is an ester derived from glycerol and three fatty acids. Triglycerides are the main constituents of body fat in humans and other animals, as well as vegetable fat. They are also present in the blood to enable the bidirectional transference of adipose fat and blood glucose from the liver, and are a major component of human skin oils (Wikipedia). De novo biosynthesis of triglycerides is also known as the phosphatidic acid pathway, and it is mainly associated with the liver and adipose tissue. All membrane-localized enzymes are coloured dark green in the image. First, dihydroxyacetone phosphate (or glycerone phosphate) from glycolysis is used by the cytosolic enzyme glycerol-3-phosphate dehydrogenase [NAD(+)] to synthesize sn-glycerol 3-phosphate. Second, the mitochondrial outer membrane enzyme glycerol-3-phosphate acyltransferase esterifies an acyl-group to the sn-1 position of sn-glycerol 3-phosphate to form 1-acyl-sn-glycerol 3-phosphate (lysophosphatidic acid or LPA). The next three steps are localized to the endoplasmic reticulum membrane. The enzyme 1-acyl-sn-glycerol-3-phosphate acyltransferase converts LPA into phosphatidic acid (1,2-diacyl-sn-glycerol 3-phosphate) by esterifying an acyl-group to the sn-2 position of the glycerol backbone. Next, magnesium-dependent phosphatidate phosphatase catalyzes the conversion of phosphatidic acid into diacylglycerol. Last, the enzyme diacylglycerol O-acyltransferase synthesizes triacylglycerol from diacylglycerol and a fatty acyl-CoA.

## Proteins
Glycerol-3-phosphate dehydrogenase [NAD(+)] (Gpd1l, D3ZAP9); Glycerol-3-phosphate acyltransferase 2, mitochondrial (Gpat2, D3ZI76); 1-acylglycerol-3-phosphate O-acyltransferase 1; Lipin 2; Diacylglycerol O-acyltransferase 1 (Dgat1, Q9ERM3)

## Metabolites
Coenzyme A; DG(20:0/20:5(5Z,8Z,11Z,14Z,17Z)/0:0); Dihydroxyacetone phosphate; Eicosanoyl-CoA; Eicosapentaenoyl-CoA; Glycerol 3-phosphate; Hydrogen Ion; LPA(20:0/0:0); NAD; NADH; Osbondoyl-CoA; PA(20:0/20:5(5Z,8Z,11Z,14Z,17Z)); Phosphate; TG(20:0/20:5(5Z,8Z,11Z,14Z,17Z)/22:5(4Z,7Z,10Z,13Z,16Z)); Water

## Reactions and transport
1. NADH + Dihydroxyacetone phosphate + Hydrogen Ion => NAD + Glycerol 3-phosphate; enzyme: Glycerol-3-phosphate dehydrogenase [NAD(+)], cytoplasmic (Gpd1l)
2. Eicosanoyl-CoA + Glycerol 3-phosphate => Coenzyme A + LPA(20:0/0:0); enzyme: Glycerol-3-phosphate acyltransferase 2, mitochondrial (Gpat2)
3. Transport: LPA(20:0/0:0) [Mitochondrial Outer Membrane] => LPA(20:0/0:0) [Endoplasmic Reticulum Membrane]
4. LPA(20:0/0:0) + Eicosapentaenoyl-CoA => Coenzyme A + PA(20:0/20:5(5Z,8Z,11Z,14Z,17Z)); enzyme: 1-acylglycerol-3-phosphate O-acyltransferase 1
5. Water + PA(20:0/20:5(5Z,8Z,11Z,14Z,17Z)) => Phosphate + DG(20:0/20:5(5Z,8Z,11Z,14Z,17Z)/0:0); enzyme: Lipin 2
6. Osbondoyl-CoA + DG(20:0/20:5(5Z,8Z,11Z,14Z,17Z)/0:0) => Coenzyme A + TG(20:0/20:5(5Z,8Z,11Z,14Z,17Z)/22:5(4Z,7Z,10Z,13Z,16Z)); enzyme: Diacylglycerol O-acyltransferase (Dgat1)

## Linked pathways
Glycolysis via Dihydroxyacetone phosphate

## References
PMID 15057822, PMID 22673903